SRR9220645.asm1 (Gibbons-Lab/2021_microbiome_course_data): Selenoamino acid metabolism
Organism: an organism or community that the file does not name
4 reactions and 3 genes.
The model file names no subsystems; reactions are grouped by the subsystem or pathway that their identifiers have in BiGG, VMH, KEGG or MetaCyc, so a group may be only a fragment of its pathway.

reaction | equation | compartment | EC | gene rule | PMID
Selenate adenylyltransferase | ATP + H+ + Selenate → Adenylylselenate + Diphosphate | cytosol | 2.7.7.4 | k141_127_109 | -
Adenylyl-selenate kinase | Adenylylselenate + ATP → 3'-Phosphoadenylylselenate + ADP + H+ | cytosol | 2.7.1.25 | k141_127_109 | -
O3-Acetyl-L-serine acetate-lyase (adding hydrogen sulfide), cytosol | O-Acetyl-L-serine + Selenide → Acetate + Selenocysteine | cytosol | 2.5.1.47 | k141_29_49 | -
Selenocysteine lyase (nadph) | Nicotinamide adenine dinucleotide phosphate - reduced + Selenocysteine → L-Alanine + Nicotinamide adenine dinucleotide phosphate + Selenide | cytosol | - | k141_177_3 | -